# Metabolic pathways - Crocodylus porosus (Australian saltwater crocodile) (part 8 of 12)
KEGG pathway cpoo01100
Organism: Crocodylus porosus (Australian saltwater crocodile) (Eukaryotes > Animals > Reptiles > Crocodylia)
Projected from a reference pathway through KEGG orthologs, so not all of it need apply to this organism.

Further reactions
  3',5'-Cyclic AMP <=> AMP. 3',5'-Cyclic AMP + H2O <=> AMP (R00191, EC 3.1.4.17, 3.1.4.53). Catalysed by cAMP-specific phosphodiesterase 4: PDE4B (109307567), PDE4D (109307939), PDE4C (109312359); cGMP-inhibited 3',5'-cyclic phosphodiesterase B: PDE3B; dual 3',5'-cyclic-AMP and -GMP phosphodiesterase 11: PDE11A; calcium/calmodulin-dependent 3',5'-cyclic nucleotide phosphodiesterase: PDE1C, PDE1A, PDE1B; high affinity cAMP-specific 3',5'-cyclic phosphodiesterase 7: PDE7A (109319147), PDE7B (109320202); high affinity cAMP-specific and IBMX-insensitive 3',5'-cyclic phosphodiesterase 8: PDE8B (109308007), PDE8A (109309070); cAMP and cAMP-inhibited cGMP 3',5'-cyclic phosphodiesterase 10: PDE10A; cGMP-inhibited 3',5'-cyclic phosphodiesterase A: PDE3A.
  dATP <=> dADP. dATP + Pyruvate <=> dADP + Phosphoenolpyruvate (R01138, EC 2.7.1.40). Catalysed by pyruvate kinase: PKM; pyruvate kinase isozymes R/L: PKLR.
  dADP <=> dAMP. ATP + dAMP <=> ADP + dADP (R01547, EC 2.7.4.3). Catalysed by adenylate kinase: AK5, AK4, AK1, AK8, AK2, AK7; adenylate kinase: AK6; adenylate/nucleoside-diphosphate kinase: AK9.
  dAMP <=> Deoxyadenosine. dAMP + H2O <=> Deoxyadenosine + Orthophosphate (R02088, EC 3.1.3.5, 3.1.3.89). Catalysed by 5'-nucleotidase: 109312082, NT5M, NT5C, NT5C1A, 109321534, NT5C2; 5'-deoxynucleotidase: HDDC2; 5'-nucleotidase: NT5E.
  Deoxyadenosine <=> Deoxyinosine. Deoxyadenosine + H2O <=> Deoxyinosine + Ammonia (R02556, EC 3.5.4.4). Catalysed by adenosine deaminase: ADA; adenosine deaminase CECR1: ADA2.
  Deoxyadenosine <=> Adenine. Deoxyadenosine + Orthophosphate <=> Adenine + 2-Deoxy-D-ribose 1-phosphate (R02557, EC 2.4.2.1). Catalysed by purine-nucleoside phosphorylase: 109310329, 109313281, PNP.
  dAMP <=> Deoxyadenosine. ATP + Deoxyadenosine <=> ADP + dAMP (R02089, EC 2.7.1.76). Catalysed by deoxycitidine/deoxyadenosine/deoxyguanosine kinase: DCK, 109310146.
  Hydrogen sulfide <=> S-Sulfanylglutathione. Hydrogen sulfide + Glutathione + Quinone <=> S-Sulfanylglutathione + Hydroquinone (R11929, EC 1.8.5.8). Catalysed by eukaryotic sulfide quinone oxidoreductase: SQOR (109309059).
  Cob(I)yrinate a,c diamide <=> Adenosyl cobyrinate a,c diamide. Cob(I)yrinate a,c diamide + ATP <=> Adenosyl cobyrinate a,c diamide + Triphosphate (R05220, EC 2.5.1.17). Catalysed by cob(I)alamin adenosyltransferase: MMAB.
  1-(5'-Phosphoribosyl)-5-amino-4-imidazolecarboxamide <=> 5-Amino-4-imidazolecarboxyamide. 1-(5'-Phosphoribosyl)-5-amino-4-imidazolecarboxamide + Diphosphate <=> 5-Amino-4-imidazolecarboxyamide + 5-Phospho-alpha-D-ribose 1-diphosphate (R04378, EC 2.4.2.7). Catalysed by adenine phosphoribosyltransferase: APRT.
  Hypoxanthine <=> Deoxyinosine. Deoxyinosine + Orthophosphate <=> Hypoxanthine + 2-Deoxy-D-ribose 1-phosphate (R02748, EC 2.4.2.1). Catalysed by purine-nucleoside phosphorylase: 109310329, 109313281, PNP.
  IMP <=> Hypoxanthine. IMP + Diphosphate <=> Hypoxanthine + 5-Phospho-alpha-D-ribose 1-diphosphate (R01132, EC 2.4.2.8). Catalysed by hypoxanthine phosphoribosyltransferase: HPRT1.
  IMP <=> GMP. IMP + Ammonia + NADP+ <=> GMP + NADPH + H+ (R01134, EC 1.7.1.7). Catalysed by GMP reductase: GMPR (109315745).
  Dimethylallyl diphosphate <=> tRNA containing 6-isopentenyladenosine. Dimethylallyl diphosphate + tRNA adenine <=> Diphosphate + tRNA containing 6-isopentenyladenosine (R01122, EC 2.5.1.75). Catalysed by tRNA dimethylallyltransferase: TRIT1 (109318366).
  3-Methyl-2-oxobutanoic acid <=> [Dihydrolipoyllysine-residue (2-methylpropanoyl)transferase] S-(2-methylpropanoyl)dihydrolipoyllysine. 3-Methyl-2-oxobutanoic acid + Enzyme N6-(lipoyl)lysine <=> [Dihydrolipoyllysine-residue (2-methylpropanoyl)transferase] S-(2-methylpropanoyl)dihydrolipoyllysine + CO2 (R01701, EC 1.2.4.4). Catalysed by 2-oxoisovalerate dehydrogenase E1 component subunit beta: BCKDHB.
  2-Oxobutanoate <=> 2-(alpha-Hydroxypropyl)thiamine diphosphate. 2-Oxobutanoate + Thiamin diphosphate <=> 2-(alpha-Hydroxypropyl)thiamine diphosphate + CO2 (R10996, EC 1.2.4.4). Catalysed by 2-oxoisovalerate dehydrogenase E1 component subunit beta: BCKDHB.
  2-(alpha-Hydroxypropyl)thiamine diphosphate <=> Enzyme N6-(S-propyldihydrolipoyl)lysine. 2-(alpha-Hydroxypropyl)thiamine diphosphate + Enzyme N6-(lipoyl)lysine <=> Enzyme N6-(S-propyldihydrolipoyl)lysine + Thiamin diphosphate (R10997, EC 1.2.4.4). Catalysed by 2-oxoisovalerate dehydrogenase E1 component subunit beta: BCKDHB.
  (S)-3-Methyl-2-oxopentanoic acid <=> [Dihydrolipoyllysine-residue (2-methylpropanoyl)transferase] S-(2-methylbutanoyl)dihydrolipoyllysine. (S)-3-Methyl-2-oxopentanoic acid + Enzyme N6-(lipoyl)lysine <=> [Dihydrolipoyllysine-residue (2-methylpropanoyl)transferase] S-(2-methylbutanoyl)dihydrolipoyllysine + CO2 (R04225, EC 1.2.4.4). Catalysed by 2-oxoisovalerate dehydrogenase E1 component subunit beta: BCKDHB.
  (S)-2-Methylbutanoyl-CoA <=> [Dihydrolipoyllysine-residue (2-methylpropanoyl)transferase] S-(2-methylbutanoyl)dihydrolipoyllysine. (S)-2-Methylbutanoyl-CoA + Enzyme N6-(dihydrolipoyl)lysine <=> CoA + [Dihydrolipoyllysine-residue (2-methylpropanoyl)transferase] S-(2-methylbutanoyl)dihydrolipoyllysine (R03174, EC 2.3.1.168). Catalysed by 2-oxoisovalerate dehydrogenase E2 component (dihydrolipoyl transacylase): DBT.
  D-Fructose <=> D-Fructose 6-phosphate. ATP + D-Fructose <=> ADP + D-Fructose 6-phosphate (R00760, EC 2.7.1.1). Catalysed by hexokinase: HK3, HKDC1, HK1, HK2.
  D-Fructose 1-phosphate <=> Glycerone phosphate. D-Fructose 1-phosphate <=> Glycerone phosphate + D-Glyceraldehyde (R02568, EC 4.1.2.13). Catalysed by fructose-bisphosphate aldolase, class I: ALDOC, ALDOB.
  alpha-D-Glucose <=> beta-D-Glucose (R01602, EC 5.1.3.3). Catalysed by aldose 1-epimerase: GALM.
  beta-D-Glucose <=> beta-D-Glucose 6-phosphate. ATP + beta-D-Glucose <=> ADP + beta-D-Glucose 6-phosphate (R01600, EC 2.7.1.1). Catalysed by hexokinase: HK3, HKDC1, HK1, HK2.
  beta-D-Glucose <=> beta-D-Glucose 6-phosphate. beta-D-Glucose + ADP <=> beta-D-Glucose 6-phosphate + AMP (R09086, EC 2.7.1.147). Catalysed by ADP-dependent glucokinase: ADPGK.
  alpha-D-Glucose <=> Dextrin. Dextrin + H2O <=> D-Glucose + Dextrin (R01791, EC 3.2.1.3). Catalysed by maltase-glucoamylase: SI (109308399).
  alpha-D-Glucose 6-phosphate <=> alpha-D-Glucose. alpha-D-Glucose 6-phosphate + H2O <=> alpha-D-Glucose + Orthophosphate (R01788, EC 3.1.3.9). Catalysed by glucose-6-phosphatase: 109320391, 109320392, G6PC2 (109322490).
  (Man)1 (Ser/Thr)1 <=> (GlcNAc)1 (Man)1 (Ser/Thr)1. UDP-N-acetyl-D-glucosamine + G13027 <=> UDP + G13026 (R07619, EC 2.4.1.-). Catalysed by beta-1,2-N-acetylglucosaminyltransferase: POMGNT1 (109307427).
  (GlcNAc)1 (Man)1 (Ser/Thr)1 <=> (GlcNAc)2 (Man)1 (Ser/Thr)1. UDP-N-acetyl-D-glucosamine + G13026 <=> UDP + G13028 (R07621, EC 2.4.1.-). Catalysed by mannosyl alpha-1,6-glycoprotein beta-1,6-N-acetyl-glucosaminyltransferase, isozyme B: MGAT5B.
  CTP <=> CMP. CTP + H2O <=> CMP + Diphosphate (R00515, EC 3.6.1.9, 3.6.1.-). Catalysed by ectonucleotide pyrophosphatase/phosphodiesterase family member 1/3: ENPP3, ENPP1; putative bifunctional nucleoside triphosphate pyrophosphatase / methyltransferase: ASMTL (109306130).
  CMP <=> Cytidine. CMP + H2O <=> Cytidine + Orthophosphate (R00511, EC 3.1.3.5, 3.1.3.91). Catalysed by 5'-nucleotidase: 109312082, NT5M, NT5C, NT5C1A, 109321534, NT5C2; 5'-nucleotidase: NT5E; 7-methylguanosine nucleotidase: NT5C3A (109312379), NT5C3B (109320348).
  Cytidine <=> Uridine. Cytidine + H2O <=> Uridine + Ammonia (R01878, EC 3.5.4.5). Catalysed by cytidine deaminase: CDA (109314375).
  Malonate <=> Malonyl-CoA. ATP + Malonate + CoA <=> AMP + Diphosphate + Malonyl-CoA (R12300, EC 6.2.1.76, 6.2.1.-). Catalysed by malonyl-CoA/methylmalonyl-CoA synthetase: ACSF3.
  Uracil <=> Pseudouridine 5'-phosphate. Uracil + D-Ribose 5-phosphate <=> Pseudouridine 5'-phosphate + H2O (R01055, EC 4.2.1.70). Catalysed by pseudouridylate synthase / pseudouridine kinase: 109316531.
  CMP <=> Cytidine. ATP + Cytidine <=> ADP + CMP (R00513, EC 2.7.1.48). Catalysed by uridine kinase: UCK2 (109307138), 109312072, UCK1 (109313956), UCKL1 (109318861).
  CMP <=> Cytidine. UTP + Cytidine <=> UDP + CMP (R00516). Catalysed by uridine kinase: UCK2, 109312072, UCK1, UCKL1.
  CMP <=> Cytidine. GTP + Cytidine <=> GDP + CMP (R00517, EC 2.7.1.48). Catalysed by uridine kinase: UCK2, 109312072, UCK1, UCKL1.
  CMP <=> Cytidine. dATP + Cytidine <=> dADP + CMP (R01548). Catalysed by uridine kinase: UCK2, 109312072, UCK1, UCKL1.
  CMP <=> Cytidine. dGTP + Cytidine <=> dGDP + CMP (R02091). Catalysed by uridine kinase: UCK2, 109312072, UCK1, UCKL1.
  CMP <=> Cytidine. dCTP + Cytidine <=> dCDP + CMP (R02371). Catalysed by uridine kinase: UCK2, 109312072, UCK1, UCKL1.
  CMP <=> Cytidine. dUTP + Cytidine <=> dUDP + CMP (R02372). Catalysed by uridine kinase: UCK2, 109312072, UCK1, UCKL1.
  CTP <=> CDP. CTP + H2O <=> CDP + Orthophosphate (R00569, EC 3.6.1.5). Catalysed by apyrase: ENTPD3, 109313792, 109313796, 109313797.
  CDP <=> CMP. ATP + CMP <=> ADP + CDP (R00512, EC 2.7.4.14). Catalysed by UMP-CMP kinase: CMPK1; UMP-CMP kinase 2, mitochondrial: CMPK2.
  CDP <=> CMP. CDP + H2O <=> CMP + Orthophosphate (R00514, EC 3.6.1.5). Catalysed by apyrase: ENTPD3, 109313792, 109313796, 109313797.
  UTP <=> UDP. UTP + H2O <=> UDP + Orthophosphate (R00159, EC 3.6.1.5). Catalysed by apyrase: ENTPD3, 109313792, 109313796, 109313797.
  dUDP <=> dUMP. ATP + dUMP <=> ADP + dUDP (R02098, EC 2.7.4.9). Catalysed by dTMP kinase: DTYMK.
  dUMP <=> dCMP. dCMP + H2O <=> dUMP + Ammonia (R01663, EC 3.5.4.12). Catalysed by dCMP deaminase: DCTD (109309778).
  L-Lysine + Biotin <=> Biocytin. Biocytin + H2O <=> Biotin + L-Lysine (R01077, EC 3.5.1.12). Catalysed by biotinidase: BTD (109310413).
  D-Proline <=> 1-Pyrroline-2-carboxylate. D-Proline + Oxygen <=> 1-Pyrroline-2-carboxylate + Hydrogen peroxide (R02894, EC 1.4.3.3). Catalysed by D-amino-acid oxidase: DAO.
  Cadaverine <=> 5-Aminopentanal. Cadaverine + H2O + Oxygen <=> 5-Aminopentanal + Ammonia + Hydrogen peroxide (R06740, EC 1.4.3.21). Catalysed by primary-amine oxidase: 109306908, 109320387, 109320388.
  (S)-2,3,4,5-Tetrahydropyridine-2-carboxylate <=> L-Pipecolate. L-Pipecolate + Oxygen <=> (S)-2,3,4,5-Tetrahydropyridine-2-carboxylate + Hydrogen peroxide (R02204, EC 1.5.3.7). Catalysed by sarcosine oxidase / L-pipecolate oxidase: PIPOX.
  D-Serine <=> Pyruvate. D-Serine <=> Pyruvate + Ammonia (R00221, EC 4.3.1.18). Catalysed by D-serine ammonia-lyase: 109306434.
  L-Serine <=> Dehydroalanine. L-Serine <=> Dehydroalanine + H2O (R00590, EC 4.3.1.17). Catalysed by L-serine/L-threonine ammonia-lyase: SDS, SDSL.
  L-Serine <=> L-Cysteine. L-Serine + Hydrogen sulfide <=> L-Cysteine + H2O (R00891, EC 4.2.1.22). Catalysed by cystathionine beta-synthase: 109305861, 109305862.
  L-Serine <=> 5,10-Methylenetetrahydromethanopterin. L-Serine + 5,6,7,8-Tetrahydromethanopterin <=> 5,10-Methylenetetrahydromethanopterin + Glycine + H2O (R09099, EC 2.1.2.1). Catalysed by glycine hydroxymethyltransferase: SHMT1.
  Chitin <=> N-Acetyl-D-glucosamine. Chitin + H2O <=> N-Acetyl-D-glucosamine + Chitin (R01206, EC 3.2.1.14). Catalysed by chitinase: 109317675, 109317700, 109317702, 109317766, 109317767, 109317769, 109317770.
  Chitin <=> Chitobiose. Chitin + H2O <=> Chitobiose + Chitin (R02334, EC 3.2.1.14). Catalysed by chitinase: 109317675, 109317700, 109317702, 109317766, 109317767, 109317769, 109317770.
  Chitobiose <=> N-Acetyl-D-glucosamine. Chitobiose + H2O <=> 2 N-Acetyl-D-glucosamine (R00022, EC 3.2.1.52). Catalysed by hexosaminidase: HEXB, HEXA.
  Uroporphyrinogen I <=> Coproporphyrinogen I. Uroporphyrinogen I <=> Coproporphyrinogen I + 4 CO2 (R04972, EC 4.1.1.37). Catalysed by uroporphyrinogen decarboxylase: UROD.
  Heme <=> Biliverdin. Heme + 3 [Reduced NADPH---hemoprotein reductase] + 3 Oxygen <=> Biliverdin + CO + Fe2+ + 3 [Oxidized NADPH---hemoprotein reductase] + 3 H2O (R00311, EC 1.14.14.18). Catalysed by heme oxygenase 1: HMOX1 (109316609); heme oxygenase 2: HMOX2 (109313453).
  Heme <=> Cytochrome c. Cytochrome c <=> Apocytochrome c + Heme (R02480, EC 4.4.1.17). Catalysed by cytochrome c heme-lyase: 109307266.
  Heme <=> Heme O. Heme + H2O + trans,trans-Farnesyl diphosphate <=> Heme O + Diphosphate (R07411, EC 2.5.1.141). Catalysed by heme o synthase: 109315159.
  L-Proline <=> Hydroxyproline. L-Proline + 2-Oxoglutarate + Oxygen <=> Hydroxyproline + Succinate + CO2 (R01252, EC 1.14.11.2). Catalysed by prolyl 4-hydroxylase: P4HA3 (109305581), P4HA2 (109310077), P4HA1 (109312509).
  Hydroxyproline <=> L-1-Pyrroline-3-hydroxy-5-carboxylate. Hydroxyproline + NAD+ <=> L-1-Pyrroline-3-hydroxy-5-carboxylate + NADH + H+ (R03291, EC 1.5.1.2). Catalysed by pyrroline-5-carboxylate reductase: PYCR3.
  Hydroxyproline <=> L-1-Pyrroline-3-hydroxy-5-carboxylate. Hydroxyproline + NADP+ <=> L-1-Pyrroline-3-hydroxy-5-carboxylate + NADPH + H+ (R03293, EC 1.5.1.2). Catalysed by pyrroline-5-carboxylate reductase: PYCR3.
  alpha-D-Ribose 1-phosphate <=> D-Ribose 5-phosphate (R01057, EC 5.4.2.2, 5.4.2.7). Catalysed by phosphoglucomutase: PGM1; phosphoglucomutase / phosphopentomutase: PGM2.
  UMP <=> UTP. UTP + H2O <=> UMP + Diphosphate (R00662, EC 3.6.1.9, 3.6.1.-). Catalysed by ectonucleotide pyrophosphatase/phosphodiesterase family member 1/3: ENPP3, ENPP1; putative bifunctional nucleoside triphosphate pyrophosphatase / methyltransferase: ASMTL.
  UMP <=> Uridine. UMP + H2O <=> Uridine + Orthophosphate (R00963, EC 3.1.3.5). Catalysed by 5'-nucleotidase: 109312082, NT5M, NT5C, NT5C1A, 109321534, NT5C2; 5'-nucleotidase: NT5E.
  UMP <=> Uridine. UTP + Uridine <=> UDP + UMP (R00967). Catalysed by uridine kinase: UCK2, 109312072, UCK1, UCKL1.
  UMP <=> Uridine. GTP + Uridine <=> GDP + UMP (R00968, EC 2.7.1.48). Catalysed by uridine kinase: UCK2, 109312072, UCK1, UCKL1.
  UMP <=> Uridine. ITP + Uridine <=> IDP + UMP (R00970). Catalysed by uridine kinase: UCK2, 109312072, UCK1, UCKL1.
  UMP <=> Uridine. dGTP + Uridine <=> dGDP + UMP (R01880). Catalysed by uridine kinase: UCK2, 109312072, UCK1, UCKL1.
  UMP <=> Uridine. dTTP + Uridine <=> dTDP + UMP (R02097). Catalysed by uridine kinase: UCK2, 109312072, UCK1, UCKL1.
  UMP <=> Uridine. dCTP + Uridine <=> dCDP + UMP (R02327). Catalysed by uridine kinase: UCK2, 109312072, UCK1, UCKL1.
  UMP <=> Uridine. dUTP + Uridine <=> dUDP + UMP (R02332). Catalysed by uridine kinase: UCK2, 109312072, UCK1, UCKL1.
  Riboflavin <=> FMN. FMN + H2O <=> Riboflavin + Orthophosphate (R00548, EC 3.1.3.2). Catalysed by low molecular weight phosphotyrosine protein phosphatase: ACP1; lysosomal acid phosphatase: ACP2 (109320951).
  FAD <=> FMN. FAD + H2O <=> AMP + FMN (R00160, EC 3.6.1.9). Catalysed by ectonucleotide pyrophosphatase/phosphodiesterase family member 1/3: ENPP3, ENPP1.
  Thiamin diphosphate <=> Thiamin monophosphate. Thiamin diphosphate + H2O <=> Thiamin monophosphate + Orthophosphate (R00615, EC 3.6.1.15). Catalysed by nucleoside-triphosphatase: NTPCR.
  Thiamin diphosphate <=> Thiamin triphosphate. Thiamin diphosphate + ADP <=> Thiamin triphosphate + AMP (R11319, EC 2.7.4.3). Catalysed by adenylate kinase: AK5, AK4, AK1, AK8, AK2, AK7.
  1-Phosphatidyl-D-myo-inositol <=> Inositol 1-phosphate. 1-Phosphatidyl-D-myo-inositol + H2O <=> Inositol 1-phosphate + 1,2-Diacyl-sn-glycerol (R03332, EC 3.1.4.11). Catalysed by phosphatidylinositol phospholipase C, gamma-1: PLCG1, 109322589; phosphatidylinositol phospholipase C, delta: PLCD1, PLCD3; phosphatidylinositol phospholipase C, beta: PLCB1, PLCB4, PLCB2; phosphatidylinositol phospholipase C, gamma-2: PLCG2; phosphatidylinositol phospholipase C, epsilon: PLCE1; phosphatidylinositol phospholipase C, zeta: PLCZ1; phosphatidylinositol phospholipase C, eta: PLCH1, PLCH2.
  Inositol 1-phosphate <=> myo-Inositol. Inositol 1-phosphate + H2O <=> myo-Inositol + Orthophosphate (R01185, EC 3.1.3.25). Catalysed by myo-inositol-1(or 4)-monophosphatase: IMPA2, IMPA1.
  1-Phosphatidyl-D-myo-inositol <=> 1-Phosphatidyl-1D-myo-inositol 3-phosphate. ATP + 1-Phosphatidyl-D-myo-inositol <=> ADP + 1-Phosphatidyl-1D-myo-inositol 3-phosphate (R03362, EC 2.7.1.137, 2.7.1.154). Catalysed by phosphatidylinositol 3-kinase: PIK3C3 (109307759); phosphatidylinositol-4-phosphate 3-kinase: PIK3C2G (109315917), PIK3C2B (109317749), PIK3C2A (109321191).
  1-Phosphatidyl-D-myo-inositol <=> 1-Phosphatidyl-1D-myo-inositol 3-phosphate. 1-Phosphatidyl-1D-myo-inositol 3-phosphate + H2O <=> 1-Phosphatidyl-D-myo-inositol + Orthophosphate (R03363, EC 3.1.3.64, 3.1.3.67). Catalysed by myotubularin: MTM1 (109313619); phosphatidylinositol-3,4,5-trisphosphate 3-phosphatase and dual-specificity protein phosphatase PTEN: PTEN (109312531).
  1-Phosphatidyl-D-myo-inositol <=> 1-Phosphatidyl-1D-myo-inositol 4-phosphate. 1-Phosphatidyl-1D-myo-inositol 4-phosphate + H2O <=> 1-Phosphatidyl-D-myo-inositol + Orthophosphate (R11680, EC 3.1.3.-). Catalysed by phosphatidylinositol 4-phosphatase: SACM1L (109311528); phosphatidylinositol 4-phosphatase: INPP5F (109324235).
  1-Phosphatidyl-1D-myo-inositol 4-phosphate <=> 1-Phosphatidyl-D-myo-inositol 4,5-bisphosphate. 1-Phosphatidyl-D-myo-inositol 4,5-bisphosphate + H2O <=> 1-Phosphatidyl-1D-myo-inositol 4-phosphate + Orthophosphate (R04404, EC 3.1.3.36). Catalysed by inositol polyphosphate 5-phosphatase INPP5B/F: OCRL (109310820), INPP5B (109318585); inositol polyphosphate 5-phosphatase INPP5E: INPP5E (109314015); synaptojanin: SYNJ1 (109305771), SYNJ2 (109320087).
  1-Phosphatidyl-1D-myo-inositol 4-phosphate <=> 1-Phosphatidyl-1D-myo-inositol 3,4-bisphosphate. ATP + 1-Phosphatidyl-1D-myo-inositol 4-phosphate <=> ADP + 1-Phosphatidyl-1D-myo-inositol 3,4-bisphosphate (R05795, EC 2.7.1.154). Catalysed by phosphatidylinositol-4-phosphate 3-kinase: PIK3C2G, PIK3C2B, PIK3C2A.
  1-Phosphatidyl-1D-myo-inositol 3,4-bisphosphate <=> 1-Phosphatidyl-1D-myo-inositol 3-phosphate. 1-Phosphatidyl-1D-myo-inositol 3,4-bisphosphate + H2O <=> 1-Phosphatidyl-1D-myo-inositol 3-phosphate + Orthophosphate (R07299, EC 3.1.3.66). Catalysed by inositol polyphosphate-4-phosphatase: INPP4A, INPP4B.
  (GlcN)1 (Ino-P)1 <=> 6-(alpha-D-glucosaminyl)-1D-myo-inositol. G00144 + H2O <=> 6-(alpha-D-glucosaminyl)-1D-myo-inositol + Phosphatidate (R06623, EC 3.1.4.50). Catalysed by glycosylphosphatidylinositol phospholipase D: GPLD1 (109316301).
  (GlcN)1 (Ino(acyl)-P)1 (Man)4 (EtN)1 (P)1 <=> (GlcN)1 (Ino(acyl)-P)1 (Man)4 (EtN)2 (P)2. Phosphatidylethanolamine + G00140 <=> 1,2-Diacyl-sn-glycerol + G00141 (R05923, EC 2.7.-.-). Catalysed by GPI ethanolamine phosphate transferase 2/3 subunit F: PIGF; GPI ethanolamine phosphate transferase 3 subunit O: PIGO.
  (GlcN)1 (Ino(acyl)-P)1 (Man)4 (EtN)2 (P)2 <=> (GlcN)1 (Ino(acyl)-P)1 (Man)4 (EtN)3 (P)3. Phosphatidylethanolamine + G00141 <=> 1,2-Diacyl-sn-glycerol + G00151 (R05924, EC 2.7.-.-). Catalysed by GPI ethanolamine phosphate transferase 2/3 subunit F: PIGF; ethanolamine phosphate transferase 2 subunit G: PIGG.
  Menaquinone <=> Menaquinol. Menaquinone + H+ + NADH <=> Menaquinol + NAD+ (R02964, EC 1.6.5.2). Catalysed by NAD(P)H dehydrogenase (quinone): NQO1 (109310746).
  2-Polyprenyl-6-methoxyphenol <=> 2-Polyprenyl-6-methoxy-1,4-benzoquinone. 2-Polyprenyl-6-methoxyphenol + Oxygen <=> 2-Polyprenyl-6-methoxy-1,4-benzoquinone + H2O (R08773, EC 1.14.13.-). Catalysed by 4-hydroxy-3-polyprenylbenzoate 5-hydroxylase / 2-methoxy-6-polyprenylphenol 4-hydroxylase: COQ6.
  2-Polyprenyl-6-methoxy-1,4-benzoquinone <=> 2-Polyprenyl-3-methyl-6-methoxy-1,4-benzoquinone. 2-Polyprenyl-6-methoxy-1,4-benzoquinone + S-Adenosyl-L-methionine <=> 2-Polyprenyl-3-methyl-6-methoxy-1,4-benzoquinone + S-Adenosyl-L-homocysteine (R08774). Catalysed by 2-methoxy-6-polyprenyl-1,4-benzoquinol methylase: COQ5.
  2-Polyprenyl-3-methyl-6-methoxy-1,4-benzoquinone <=> 2-Polyprenyl-3-methyl-5-hydroxy-6-methoxy-1,4-benzoquinone. 2-Polyprenyl-3-methyl-6-methoxy-1,4-benzoquinone + Reduced acceptor + Oxygen <=> 2-Polyprenyl-3-methyl-5-hydroxy-6-methoxy-1,4-benzoquinone + Acceptor + H2O (R08775, EC 1.14.13.-). Catalysed by 3-demethoxyubiquinol 3-hydroxylase: COQ7.
  UDP-glucose <=> D-Glucose 1-phosphate. UDP-glucose + H2O <=> UMP + D-Glucose 1-phosphate (R00287, EC 3.6.1.9). Catalysed by ectonucleotide pyrophosphatase/phosphodiesterase family member 1/3: ENPP3, ENPP1.
  Sucrose <=> D-Glucose + D-Fructose. Sucrose + H2O <=> D-Fructose + D-Glucose (R00801, EC 3.2.1.20). Catalysed by alpha-glucosidase: 109315999; maltase-glucoamylase: SI; lysosomal alpha-glucosidase: 109314734, GAA (109315191); neutral alpha-glucosidase C: GANC (109321299).
  D-Glucose 1-phosphate <=> alpha-D-Glucose 1,6-bisphosphate. 3-Phospho-D-glyceroyl phosphate + D-Glucose 1-phosphate <=> 3-Phospho-D-glycerate + alpha-D-Glucose 1,6-bisphosphate (R01660, EC 2.7.1.106). Catalysed by glucose-1,6-bisphosphate synthase: PGM2L1 (109306910).
  alpha,alpha-Trehalose <=> D-Glucose. alpha,alpha-Trehalose + H2O <=> 2 D-Glucose (R00010, EC 3.2.1.28). Catalysed by alpha,alpha-trehalase: TREH (109318103).
  UDP-glucuronate <=> D-Glucuronate. UDP-glucuronate + H2O <=> UDP + D-Glucuronate (R08615, EC 2.4.1.17). Catalysed by glucuronosyltransferase: 109309434, 109322537.
  D-Glucuronolactone <=> D-Glucarate. D-Glucuronolactone + NAD+ + 2 H2O <=> D-Glucarate + NADH + H+ (R02957, EC 1.2.1.3). Catalysed by aldehyde dehydrogenase (NAD+): ALDH2, ALDH3A2, ALDH16A1; aldehyde dehydrogenase family 9 member A1: ALDH9A1; aldehyde dehydrogenase family 7 member A1: ALDH7A1.
  L-Arabitol <=> L-Arabinose. L-Arabitol + NAD+ <=> L-Arabinose + NADH + H+ (R01758, EC 1.1.1.21). Catalysed by aldehyde reductase: 109316062, 109316434, 109316439, 109316440.
  L-Arabitol <=> L-Arabinose. L-Arabitol + NADP+ <=> L-Arabinose + NADPH + H+ (R01759, EC 1.1.1.21). Catalysed by aldehyde reductase: 109316062, 109316434, 109316439, 109316440.
  (GlcNAc)3 (Man)3 (Asn)1 <=> (GlcNAc)3 (LFuc)1 (Man)3 (Asn)1. GDP-L-fucose + G00014 <=> GDP + G10770 (R09319, EC 2.4.1.68). Catalysed by glycoprotein 6-alpha-L-fucosyltransferase: FUT8.
  (Gal)1 (GlcNAc)3 (LFuc)1 (Man)3 (Asn)1 <=> (Gal)1 (GlcNAc)2 (LFuc)1 (Man)3 (Asn)1. G13057 + H2O <=> N-Acetyl-D-glucosamine + G13058 (R09323, EC 3.2.1.52). Catalysed by hexosaminidase: 109314611, HEXD (109315134).
  Indole-3-acetaldehyde <=> Indole-3-acetate. Indole-3-acetaldehyde + NAD+ + H2O <=> Indole-3-acetate + NADH + H+ (R02678, EC 1.2.1.3). Catalysed by aldehyde dehydrogenase (NAD+): ALDH2, ALDH3A2, ALDH16A1; aldehyde dehydrogenase family 9 member A1: ALDH9A1; aldehyde dehydrogenase family 7 member A1: ALDH7A1.
  3,4-Dihydroxyphenylacetaldehyde <=> 3,4-Dihydroxyphenylacetate. 3,4-Dihydroxyphenylacetaldehyde + NAD+ + H2O <=> 3,4-Dihydroxyphenylacetate + NADH + H+ (R03300, EC 1.2.1.5). Catalysed by aldehyde dehydrogenase (NAD(P)+): 109318224, 109318228, 109318229.
  3,4-Dihydroxyphenylacetaldehyde <=> 3,4-Dihydroxyphenylacetate. 3,4-Dihydroxyphenylacetaldehyde + NADP+ + H2O <=> 3,4-Dihydroxyphenylacetate + NADPH + H+ (R03302, EC 1.2.1.5). Catalysed by aldehyde dehydrogenase (NAD(P)+): 109318224, 109318228, 109318229.
  L-Formylkynurenine <=> Formylanthranilate. L-Formylkynurenine + H2O <=> Formylanthranilate + L-Alanine (R03936, EC 3.7.1.3). Catalysed by kynureninase: KYNU.
  Anthranilate <=> L-Kynurenine. L-Kynurenine + H2O <=> Anthranilate + L-Alanine (R00987, EC 3.7.1.3). Catalysed by kynureninase: KYNU.
  L-Kynurenine <=> 4-(2-Aminophenyl)-2,4-dioxobutanoate. L-Kynurenine + 2-Oxoglutarate <=> 4-(2-Aminophenyl)-2,4-dioxobutanoate + L-Glutamate (R01956, EC 2.6.1.7). Catalysed by kynurenine---oxoglutarate transaminase / cysteine-S-conjugate beta-lyase / glutamine---phenylpyruvate transaminase: KYAT3, 109314120, KYAT1; kynurenine/2-aminoadipate aminotransferase: 109309603, 109309747, 109309822.
  3-Hydroxyanthranilate <=> Cinnavalininate. 2 3-Hydroxyanthranilate + 4 Oxygen <=> Cinnavalininate + 2 Superoxide + 2 Hydrogen peroxide + 2 H+ (R02670, EC 1.11.1.6). Catalysed by catalase: CAT.
  Nicotinate D-ribonucleotide <=> Nicotinate. Nicotinate D-ribonucleotide + Diphosphate + ADP + Orthophosphate <=> Nicotinate + 5-Phospho-alpha-D-ribose 1-diphosphate + ATP + H2O + H+ (R01724, EC 6.3.4.21). Catalysed by nicotinate phosphoribosyltransferase: NAPRT (109322616).
  Nicotinamide <=> 1-Methylnicotinamide. S-Adenosyl-L-methionine + Nicotinamide + H+ <=> S-Adenosyl-L-homocysteine + 1-Methylnicotinamide (R01269, EC 2.1.1.1). Catalysed by nicotinamide N-methyltransferase: 109316431, NNMT (109324515), 109324516.
  1-Methylnicotinamide <=> N1-Methyl-4-pyridone-5-carboxamide. 1-Methylnicotinamide + Oxygen + H2O <=> N1-Methyl-4-pyridone-5-carboxamide + Hydrogen peroxide + H+ (R04085, EC 1.2.3.1). Catalysed by aldehyde oxidase: 109322697, 109322746, 109322941.
  1-Methylnicotinamide <=> N1-Methyl-2-pyridone-5-carboxamide. 1-Methylnicotinamide + Oxygen + H2O <=> N1-Methyl-2-pyridone-5-carboxamide + Hydrogen peroxide + H+ (R08408, EC 1.2.3.1). Catalysed by aldehyde oxidase: 109322697, 109322746, 109322941.
  Nicotinate D-ribonucleotide <=> Deamino-NAD+. Deamino-NAD+ + H2O <=> AMP + Nicotinate D-ribonucleotide (R03004, EC 3.6.1.22, 3.6.1.9). Catalysed by ectonucleotide pyrophosphatase/phosphodiesterase family member 1/3: ENPP3, ENPP1; NAD+ diphosphatase: NUDT12 (109308152), NUDT13 (109312510).
  Nicotinate D-ribonucleotide <=> Nicotinate D-ribonucleoside. Nicotinate D-ribonucleotide + H2O <=> Nicotinate D-ribonucleoside + Orthophosphate (R03346, EC 3.1.3.5). Catalysed by 5'-nucleotidase: 109312082, NT5M, NT5C, NT5C1A, 109321534, NT5C2; 5'-nucleotidase: NT5E.
  Nicotinate D-ribonucleoside <=> Nicotinate. Nicotinate D-ribonucleoside + Orthophosphate <=> Nicotinate + alpha-D-Ribose 1-phosphate + H+ (R02295, EC 2.4.2.1). Catalysed by purine-nucleoside phosphorylase: 109310329, 109313281, PNP.
  Nicotinate D-ribonucleotide <=> Nicotinate D-ribonucleoside. Nicotinate D-ribonucleotide + ADP <=> Nicotinate D-ribonucleoside + ATP (R03347, EC 2.7.1.173). Catalysed by nicotinamide/nicotinate riboside kinase: 109309060, NMRK1 (109323442), NMRK2 (109324871).
  NAD+ <=> Nicotinamide. NAD+ + H2O <=> Nicotinamide + ADP-ribose (R00102, EC 3.2.2.6). Catalysed by ADP-ribosyl cyclase 1: CD38 (109322366); ADP-ribosyl cyclase 2: BST1 (109322214); NAD(+) hydrolase SARM1: SARM1 (109317256).
  NAD+ <=> NADP+. ATP + NAD+ <=> ADP + NADP+ (R00104, EC 2.7.1.23). Catalysed by NAD+ kinase: NADK2 (109307835), NADK (109314256).
  NAD+ <=> Nicotinamide. NAD+ + Histone N6-acetyl-L-lysine + H2O <=> Nicotinamide + Histone-L-lysine + O-Acetyl-ADP-ribose + H+ (R10633, EC 2.3.1.286). Catalysed by NAD-dependent protein deacetylase sirtuin 1: SIRT1 (109312550); NAD-dependent protein deacetylase sirtuin 3: SIRT3 (109318161); NAD-dependent protein deacetylase/lipoamidase sirtuin 4: SIRT4 (109312881); NAD-dependent protein deacetylase sirtuin 5: SIRT5 (109315844); NAD-dependent protein deacetylase sirtuin 6: SIRT6 (109324880).
  NAD+ <=> Nicotinamide. NAD+ + Protein N6-acetyl-L-lysine + H2O <=> Nicotinamide + Protein lysine + O-Acetyl-ADP-ribose + H+ (R10634, EC 2.3.1.286). Catalysed by NAD-dependent protein deacetylase sirtuin 1: SIRT1; NAD-dependent protein deacetylase sirtuin 3: SIRT3; NAD-dependent protein deacetylase/lipoamidase sirtuin 4: SIRT4; NAD-dependent protein deacetylase sirtuin 5: SIRT5; NAD-dependent protein deacetylase sirtuin 6: SIRT6.
  NAD+ <=> NADP+. NADPH + NAD+ + H+ <=> NADP+ + NADH + H+ (R13176, EC 7.1.1.1). Catalysed by proton-translocating NAD(P)+ transhydrogenase: NNT (109307880), 109309051.
  dGDP <=> dGTP. dGTP + Pyruvate <=> dGDP + Phosphoenolpyruvate (R01858, EC 2.7.1.40). Catalysed by pyruvate kinase: PKM; pyruvate kinase isozymes R/L: PKLR.
  dGDP <=> dGMP. ATP + dGMP <=> ADP + dGDP (R02090, EC 2.7.4.8). Catalysed by guanylate kinase: GUK1.
  dCDP <=> dCMP. ATP + dCMP <=> ADP + dCDP (R01665, EC 2.7.4.14). Catalysed by UMP-CMP kinase: CMPK1; UMP-CMP kinase 2, mitochondrial: CMPK2.
  Links Enzyme N6-(lipoyl)lysine + 4-Methyl-2-oxopentanoate and [Dihydrolipoyllysine-residue (2-methylpropanoyl)transferase] S-(3-methylbutanoyl)dihydrolipoyllysine. 4-Methyl-2-oxopentanoate + Enzyme N6-(lipoyl)lysine <=> [Dihydrolipoyllysine-residue (2-methylpropanoyl)transferase] S-(3-methylbutanoyl)dihydrolipoyllysine + CO2 (R01702, EC 1.2.4.4). Catalysed by 2-oxoisovalerate dehydrogenase E1 component subunit beta: BCKDHB.
  L-Arginine <=> N(omega)-Hydroxyarginine. L-Arginine + Oxygen + NADPH + H+ <=> N(omega)-Hydroxyarginine + NADP+ + H2O (R00558, EC 1.14.13.39). Catalysed by nitric-oxide synthase, brain: NOS1 (109312966); nitric-oxide synthase, inducible: NOS2 (109317113).
  N(omega)-Hydroxyarginine <=> Nitric oxide. NADPH + 2 N(omega)-Hydroxyarginine + 2 Oxygen + H+ <=> NADP+ + 2 Nitric oxide + 2 L-Citrulline + 2 H2O (R00111, EC 1.14.13.39). Catalysed by nitric-oxide synthase, brain: NOS1; nitric-oxide synthase, inducible: NOS2.
  4-Guanidinobutanoate <=> 4-Aminobutanoate. L-Arginine + 4-Aminobutanoate <=> L-Ornithine + 4-Guanidinobutanoate (R01989, EC 2.1.4.1). Catalysed by glycine amidinotransferase: GATM.
  4-Aminobutanoate <=> Homocarnosine. ATP + L-Histidine + 4-Aminobutanoate <=> ADP + Orthophosphate + Homocarnosine (R01991, EC 6.3.2.11). Catalysed by carnosine synthase: CARNS1.
  4-Aminobutanoate <=> Homocarnosine. Homocarnosine + H2O <=> 4-Aminobutanoate + L-Histidine (R01992, EC 3.4.13.18, 3.4.13.20). Catalysed by beta-Ala-His dipeptidase: CNDP1; cytosolic nonspecific dipeptidase: CNDP2.
  4-Guanidinobutanoate <=> 4-Aminobutanoate. 4-Guanidinobutanoate + H2O <=> 4-Aminobutanoate + Urea (R01990, EC 3.5.3.7). Catalysed by taurocyamine/4-guanidinobutanoate/3-guanidinopropanoate hydrolase: AGMAT (109314377).
  D-Arginine <=> 5-Guanidino-2-oxopentanoate. D-Arginine + H2O + Oxygen <=> 5-Guanidino-2-oxopentanoate + Ammonia + Hydrogen peroxide (R02923, EC 1.4.3.3). Catalysed by D-amino-acid oxidase: DAO.
  L-Citrulline <=> L-Arginine. 2 L-Arginine + 4 Oxygen + 3 NADPH + 3 H+ <=> 2 Nitric oxide + 2 L-Citrulline + 3 NADP+ + 4 H2O (R00557, EC 1.14.13.39). Catalysed by nitric-oxide synthase, brain: NOS1; nitric-oxide synthase, inducible: NOS2.
  Pyridoxal phosphate <=> Pyridoxamine phosphate. Pyridoxamine phosphate + H2O + Oxygen <=> Pyridoxal phosphate + Ammonia + Hydrogen peroxide (R00277, EC 1.4.3.5). Catalysed by pyridoxamine 5'-phosphate oxidase: PNPO.
  Pyridoxamine phosphate <=> Pyridoxamine. ATP + Pyridoxamine <=> ADP + Pyridoxamine phosphate (R02493, EC 2.7.1.35). Catalysed by pyridoxine kinase: PDXK.
